One subsystem of YH_bin_27_pep (JianfengLiu1/Biohydrogen_GEMs_iMeta), a genome-scale metabolic model of an organism or community that the file does not name: 8 reactions and 6 genes.
The model file names no subsystems; reactions are grouped by the subsystem or pathway that their identifiers have in BiGG, VMH, KEGG or MetaCyc, so a group may be only a fragment of its pathway.

1. Glucose 6 phosphate isomerase, EC 5.1.3.15, 5.3.1.9
   D-Glucose 6-phosphate ⇌ Beta D glucose 6 phosphate  (cytosol)
   Genes: YH_bin_27_GM000522

2. Ribose-5-phosphate isomerase, EC 5.3.1.6
   Alpha-D-Ribose 5-phosphate ⇌ D-Ribulose 5-phosphate  (cytosol)
   Genes: YH_bin_27_GM000335

3. Ribulose 5-phosphate 3-epimerase, EC 5.1.3.1
   D-Ribulose 5-phosphate ⇌ D-Xylulose 5-phosphate  (cytosol)
   Genes: YH_bin_27_GM000154

4. Transketolase, EC 2.2.1.1
   Alpha-D-Ribose 5-phosphate + D-Xylulose 5-phosphate ⇌ Glyceraldehyde 3-phosphate + Sedoheptulose 7-phosphate  (cytosol)
   Genes: YH_bin_27_GM000132

5. Transaldolase, EC 2.2.1.2
   Glyceraldehyde 3-phosphate + Sedoheptulose 7-phosphate ⇌ D-Erythrose 4-phosphate + D-Fructose 6-phosphate  (cytosol)
   Genes: YH_bin_27_GM001920

6. Sedoheptulose 1,7-bisphosphate D-glyceraldehyde-3-phosphate-lyase, EC 4.1.2.13
   Sedoheptulose 1,7-bisphosphate ⇌ Dihydroxyacetone phosphate + D-Erythrose 4-phosphate  (cytosol)

7. Transketolase, EC 2.2.1.1
   D-Erythrose 4-phosphate + D-Xylulose 5-phosphate ⇌ D-Fructose 6-phosphate + Glyceraldehyde 3-phosphate  (cytosol)
   Genes: YH_bin_27_GM000132

8. Phosphofructokinase (s7p), EC 2.7.1.11
   ATP + Sedoheptulose 7-phosphate → ADP + H+ + Sedoheptulose 1,7-bisphosphate  (cytosol)
   Genes: YH_bin_27_GM000203

Genes: YH_bin_27_GM000522, YH_bin_27_GM000203, YH_bin_27_GM000154, YH_bin_27_GM000335, YH_bin_27_GM001920, YH_bin_27_GM000132

Subsystem: Pentose phosphate pathway